Pathway: Biosynthesis of nucleotide sugars - Planococcus versutus
KEGG pathway pll01250
Organism: Planococcus versutus (Prokaryotes > Bacteria > Bacilli > Planococcus)
Projected from a reference pathway through KEGG orthologs, so not all of it need apply to this organism.
Class: Pathway map

[UDP-MurNAc biosynthesis, Fru-6P => UDP-MurNAc (module M00995, complete in this genome)]
1) D-Fructose 6-phosphate => D-Glucosamine 6-phosphate. L-Glutamine + D-Fructose 6-phosphate <=> L-Glutamate + D-Glucosamine 6-phosphate (R00768, EC 2.6.1.16). Catalysed by glutamine---fructose-6-phosphate transaminase (isomerizing): I858_006905.
2) D-Glucosamine 6-phosphate => alpha-D-Glucosamine 1-phosphate. alpha-D-Glucosamine 1-phosphate <=> D-Glucosamine 6-phosphate (R02060, EC 5.4.2.10). Catalysed by phosphoglucosamine mutase: I858_006920.
3) alpha-D-Glucosamine 1-phosphate => N-Acetyl-alpha-D-glucosamine 1-phosphate. Acetyl-CoA + alpha-D-Glucosamine 1-phosphate <=> CoA + N-Acetyl-alpha-D-glucosamine 1-phosphate (R05332, EC 2.3.1.157). Catalysed by bifunctional UDP-N-acetylglucosamine pyrophosphorylase / glucosamine-1-phosphate N-acetyltransferase: I858_007585.
4) N-Acetyl-alpha-D-glucosamine 1-phosphate => UDP-N-acetyl-alpha-D-glucosamine. UTP + N-Acetyl-alpha-D-glucosamine 1-phosphate <=> Diphosphate + UDP-N-acetyl-alpha-D-glucosamine (R00416, EC 2.7.7.23). Catalysed by bifunctional UDP-N-acetylglucosamine pyrophosphorylase / glucosamine-1-phosphate N-acetyltransferase: I858_007585.
5) UDP-N-acetyl-alpha-D-glucosamine => UDP-N-acetyl-3-(1-carboxyvinyl)-D-glucosamine. Phosphoenolpyruvate + UDP-N-acetyl-alpha-D-glucosamine <=> UDP-N-acetyl-3-(1-carboxyvinyl)-D-glucosamine + Orthophosphate (R00660, EC 2.5.1.7). Catalysed by UDP-N-acetylglucosamine 1-carboxyvinyltransferase: I858_010710, I858_010840.
6) UDP-N-acetyl-3-(1-carboxyvinyl)-D-glucosamine => UDP-N-acetylmuramate. UDP-N-acetylmuramate + NAD+ <=> UDP-N-acetyl-3-(1-carboxyvinyl)-D-glucosamine + NADH + H+ (R03191, EC 1.3.1.98). Catalysed by UDP-N-acetylmuramate dehydrogenase: I858_005450. Alternatively: UDP-N-acetylmuramate + NADP+ <=> UDP-N-acetyl-3-(1-carboxyvinyl)-D-glucosamine + NADPH + H+ (R03192, EC 1.3.1.98). Catalysed by UDP-N-acetylmuramate dehydrogenase: I858_005450.

[dTDP-L-Rha biosynthesis, Glc-1P => dTDP-L-Rha (module M00793, complete in this genome)]
1) D-Glucose 1-phosphate => dTDP-glucose. dTTP + D-Glucose 1-phosphate <=> Diphosphate + dTDP-glucose (R02328, EC 2.7.7.24). Catalysed by glucose-1-phosphate thymidylyltransferase: I858_011190, I858_011545.
2) dTDP-glucose => dTDP-4-oxo-6-deoxy-D-glucose. dTDP-glucose <=> dTDP-4-oxo-6-deoxy-D-glucose + H2O (R06513, EC 4.2.1.46). Catalysed by dTDP-glucose 4,6-dehydratase: I858_011075, I858_011205, I858_011550.
3) dTDP-4-oxo-6-deoxy-D-glucose <=> dTDP-4-dehydro-beta-L-rhamnose (R06514, EC 5.1.3.13). Catalysed by dTDP-4-dehydrorhamnose 3,5-epimerase: I858_011195.
4) dTDP-4-dehydro-beta-L-rhamnose => dTDP-L-rhamnose. dTDP-L-rhamnose + NADP+ <=> dTDP-4-dehydro-beta-L-rhamnose + NADPH + H+ (R02777, EC 1.1.1.133). Catalysed by dTDP-4-dehydrorhamnose reductase: I858_011200.

[UDP-L-FucNAc biosynthesis, UDP-GlcNAc => UDP-L-FucNAc (module M00923, complete in this genome)]
1) UDP-N-acetyl-alpha-D-glucosamine => UDP-2-acetamido-2,6-dideoxy-beta-L-arabino-hexos-4-ulose. UDP-N-acetyl-alpha-D-glucosamine <=> UDP-2-acetamido-2,6-dideoxy-beta-L-arabino-hexos-4-ulose + H2O (R09697, EC 4.2.1.115). Catalysed by UDP-N-acetylglucosamine 4,6-dehydratase: I858_011145.
2) UDP-2-acetamido-2,6-dideoxy-beta-L-arabino-hexos-4-ulose <=> UDP-2-acetamido-2,6-dideoxy-beta-L-lyxo-4-hexulose (R12553, EC 1.1.1.367). Catalysed by UDP-2-acetamido-2,6-beta-L-arabino-hexul-4-ose reductase: I858_011150.
3) UDP-2-acetamido-2,6-dideoxy-beta-L-lyxo-4-hexulose => UDP-2-acetamido-2,6-dideoxy-beta-L-talose. UDP-2-acetamido-2,6-dideoxy-beta-L-lyxo-4-hexulose + NADPH + H+ <=> UDP-2-acetamido-2,6-dideoxy-beta-L-talose + NADP+ (R12552, EC 1.1.1.367). Catalysed by UDP-2-acetamido-2,6-beta-L-arabino-hexul-4-ose reductase: I858_011150.
4) UDP-2-acetamido-2,6-dideoxy-beta-L-talose <=> UDP-N-acetyl-beta-L-fucosamine (R10676, EC 5.1.3.28). Catalysed by UDP-N-acetyl-L-fucosamine synthase: I858_011155.

[UDP-Glc biosynthesis, Glc => UDP-Glc (module M00549, complete in this genome)]
1) alpha-D-Glucose => alpha-D-Glucose 6-phosphate. ATP + alpha-D-Glucose <=> ADP + alpha-D-Glucose 6-phosphate (R01786, EC 2.7.1.2). Catalysed by glucokinase: I858_004800.
2) alpha-D-Glucose 6-phosphate => D-Glucose 1-phosphate. D-Glucose 1-phosphate <=> alpha-D-Glucose 6-phosphate (R00959, EC 5.4.2.2). Catalysed by phosphoglucomutase: I858_002850.
3) D-Glucose 1-phosphate => UDP-glucose. UTP + D-Glucose 1-phosphate <=> Diphosphate + UDP-glucose (R00289, EC 2.7.7.9). Catalysed by UTP--glucose-1-phosphate uridylyltransferase: I858_011480, I858_011605.

[GDP-L-Fuc biosynthesis, GDP-Man => GDP-L-Fuc (module M01016, complete in this genome)]
1) GDP-mannose => GDP-4-dehydro-6-deoxy-D-mannose. GDP-mannose <=> GDP-4-dehydro-6-deoxy-D-mannose + H2O (R00888, EC 4.2.1.47). Catalysed by GDPmannose 4,6-dehydratase: I858_011570.
2) GDP-4-dehydro-6-deoxy-D-mannose => GDP-L-fucose. GDP-L-fucose + NADP+ <=> GDP-4-dehydro-6-deoxy-D-mannose + NADPH + H+ (R05692, EC 1.1.1.271). Catalysed by GDP-L-fucose synthase: I858_011565.

[GDP-D-Rha4N biosynthesis, Fru-6P => GDP-D-Rha4N (module M01006, partly present)]
1) D-Fructose 6-phosphate <=> D-Mannose 6-phosphate. D-Mannose 6-phosphate <=> D-Fructose 6-phosphate (R00772, EC 5.3.1.8). Catalysed by mannose-6-phosphate isomerase: I858_011600.
2) D-Mannose 6-phosphate => D-Mannose 1-phosphate. Reaction R01818. No gene is listed for this step.
3) D-Mannose 1-phosphate => GDP-mannose. GTP + D-Mannose 1-phosphate <=> Diphosphate + GDP-mannose (R00885, EC 2.7.7.13). Catalysed by mannose-1-phosphate guanylyltransferase: I858_011595.
4) GDP-mannose => GDP-4-dehydro-6-deoxy-D-mannose. Reaction R00888 (I858_011570), as in step 1 of module M01016.
5) GDP-4-dehydro-6-deoxy-D-mannose => GDP-4-amino-4,6-dideoxy-alpha-D-mannose. Reaction R10460. No gene is listed for this step.

[UDP-GalNAcA biosynthesis, UDP-GlcNAc => UDP-GalNAcA (module M01036, partly present)]
1) UDP-N-acetyl-alpha-D-glucosamine => UDP-N-acetyl-2-amino-2-deoxy-D-glucuronate. UDP-N-acetyl-alpha-D-glucosamine + 2 NAD+ + H2O <=> UDP-N-acetyl-2-amino-2-deoxy-D-glucuronate + 2 NADH + 2 H+ (R00421, EC 1.1.1.136). Catalysed by UDP-N-acetyl-D-glucosamine/UDP-N-acetyl-D-galactosamine dehydrogenase: I858_011180.
2) UDP-N-acetyl-2-amino-2-deoxy-D-glucuronate <=> UDP-N-acetyl-D-galactosaminuronic acid. Reaction R08706. No gene is listed for this step.
3) From the substrate of step 1: UDP-N-acetyl-alpha-D-glucosamine <=> UDP-N-acetyl-D-galactosamine. Reaction R00418. No gene is listed for this step.
4) UDP-N-acetyl-D-galactosamine => UDP-N-acetyl-D-galactosaminuronic acid. UDP-N-acetyl-D-galactosamine + 2 NAD+ + H2O <=> UDP-N-acetyl-D-galactosaminuronic acid + 2 NADH + 2 H+ (R06894, EC 1.1.1.-). Catalysed by UDP-N-acetyl-D-glucosamine/UDP-N-acetyl-D-galactosamine dehydrogenase: I858_011180.

[Further reactions]
  UDP-N-acetyl-alpha-D-glucosamine => UDP-2-acetamido-4-dehydro-2,6-dideoxyglucose. UDP-N-acetyl-alpha-D-glucosamine <=> UDP-2-acetamido-4-dehydro-2,6-dideoxyglucose + H2O (R10266, EC 4.2.1.135). Catalysed by UDP-N-acetylglucosamine 4,6-dehydratase: I858_011120.
  UDP-glucose => UDP-glucuronate. UDP-glucose + H2O + 2 NAD+ <=> UDP-glucuronate + 2 NADH + 2 H+ (R00286, EC 1.1.1.22). Catalysed by UDPglucose 6-dehydrogenase: I858_011610.
  UDP-N-acetyl-alpha-D-glucosamine <=> UDP-N-acetyl-D-mannosamine (R00420, EC 5.1.3.14). Catalysed by UDP-N-acetylglucosamine 2-epimerase (non-hydrolysing): I858_010780.
  UDP-glucose <=> UDP-alpha-D-galactose (R00291, EC 5.1.3.2). Catalysed by UDP-glucose 4-epimerase: I858_011505.
  D-Glucose 1-phosphate => ADP-glucose. ATP + D-Glucose 1-phosphate <=> Diphosphate + ADP-glucose (R00948, EC 2.7.7.27). Catalysed by glucose-1-phosphate adenylyltransferase: I858_006120, I858_006125.
  alpha-D-Glucose 6-phosphate <=> D-Fructose 6-phosphate (R13199, EC 5.3.1.9). Catalysed by glucose-6-phosphate isomerase: I858_003595.
  D-Fructose => D-Fructose 6-phosphate. ATP + D-Fructose <=> ADP + D-Fructose 6-phosphate (R00760, EC 2.7.1.4). Catalysed by fructokinase: I858_009545.

[Modules complete in this genome]
  UDP-Glc biosynthesis, Glc => UDP-Glc (M00549)
  dTDP-L-Rha biosynthesis, Glc-1P => dTDP-L-Rha (M00793)
  UDP-L-FucNAc biosynthesis, UDP-GlcNAc => UDP-L-FucNAc (M00923)
  UDP-GlcNAc biosynthesis, prokaryotes, Fru-6P => UDP-GlcNAc (M00909)
  UDP-MurNAc biosynthesis, Fru-6P => UDP-MurNAc (M00995)
  GDP-L-Fuc biosynthesis, GDP-Man => GDP-L-Fuc (M01016)
